One subsystem of blankName (saracardoso/Metabolic_Models), a genome-scale metabolic model of Homo sapiens: 73 reactions and 75 genes.

1. MAR04030, EC 2.7.4.6
   ADP + CTP <=> ATP + CDP  (mitochondria)
   Genes: NME1-NME2 or NME3 or NME4 or NME5 or NME7 or NME6 or NME1 or NME2
   Evidence: PMID 132087
   Rhea 25240, 25237; KEGG R00570; MetaNetX MNXR101936

2. MAR04670, EC 2.7.4.6
   ADP + dCTP => ATP + dCDP  (cytosol)
   Genes: NME1-NME2 or NME3 or NME4 or NME5 or NME7 or NME6 or NME1 or NME2
   Evidence: PMID 11768308, 2546816, 2832402
   Rhea 27681, 27678; KEGG R02326; MetaNetX MNXR101939 Closed in the default model.

3. MAR04512, EC 2.7.4.14
   ADP + dCDP <=> ATP + dCMP  (cytosol)
   Genes: CMPK1
   Evidence: PMID 10462544, 11912132
   Rhea 25097, 25094; KEGG R01665; MetaNetX MNXR97053

4. MAR04510, EC 3.1.3.5
   dCMP + H2O => deoxycytidine + Pi  (cytosol)
   Genes: ACP3 or NT5C2 or NT5C1A or NT5C3A or NT5C or NT5E or NT5C3B or RBAK or NT5C1B or NT5M or NT5C1B-RDH14
   Evidence: PMID 11690631, 17405878, 6284244, 7999131
   KEGG R01664; MetaNetX MNXR102033 Closed in the default model.

5. MAR04513, EC 2.7.1.74
   ATP + deoxycytidine => ADP + dCMP + H+  (cytosol)
   Genes: DCK
   Evidence: PMID 12036920, 1657002, 213049, 8399394, 9342341, 9593124
   KEGG R01666; MetaNetX MNXR95433

6. MAR04514, EC 3.5.4.14
   deoxycytidine + H2O => deoxyuridine + NH3  (cytosol)
   Genes: AICDA or CDA
   KEGG R02485; MetaNetX MNXR97207 Closed in the default model.

7. MAR06623, EC 2.7.1.21
   deoxyuridine + dGTP => dGDP + dUMP + H+  (cytosol)
   Genes: TK1
   Evidence: PMID 11812127
   MetaNetX MNXR103518 Closed in the default model.

8. MAR04642, EC 3.1.3.-
   dUMP + H2O => deoxyuridine + Pi  (cytosol)
   Genes: NT5C or NT5M
   KEGG R02102; MetaNetX MNXR102028

9. MAR04644, EC 2.1.1.45
   5,10-methylene-THF + dUMP <=> dihydrofolate + dTMP  (cytosol)
   Genes: TYMS
   Evidence: PMID 15375535, 15992031, 34155, 3567221, 8621617
   Rhea 12107, 12104; KEGG R02101; MetaNetX MNXR104889

10. MAR04056, EC 3.1.3.5, 3.1.3.35
   dTMP + H2O => Pi + thymidine  (cytosol)
   Genes: ACP3 or NT5C2 or NT5C1A or NT5C3A or NT5C or NT5E or NT5C3B or RBAK or NT5C1B or NT5M or NT5C1B-RDH14
   Evidence: PMID 14235544, 15262124, 15990964
   Rhea 11081, 11080; KEGG R01569; MetaNetX MNXR102035

11. MAR04637, EC 2.7.4.12, 2.7.4.9
   ADP + dTDP <=> ATP + dTMP  (cytosol)
   Genes: DTYMK
   Evidence: PMID 8845311
   Rhea 13520, 13517; KEGG R02094; MetaNetX MNXR97804

12. MAR04675, EC 2.7.4.6
   ATP + dUDP => ADP + dUTP  (mitochondria)
   Genes: NME1-NME2 or NME3 or NME4 or NME5 or NME7 or NME6 or NME1 or NME2
   Evidence: PMID 132087
   Rhea 28583, 28582; KEGG R02331; MetaNetX MNXR101938 Closed in the default model.

13. MAR04643, EC 3.6.1.23, 3.6.1.19
   dUTP + H2O => dUMP + H+ + PPi  (mitochondria)
   Genes: ITPA or DUT
   Evidence: PMID 8631816
   Rhea 10249, 10248; KEGG R02100; MetaNetX MNXR97822

14. MAR06621, EC 1.17.4.1
   dUTP + H2O + oxidized thioredoxin <=> thioredoxin + UTP  (mitochondria)
   Genes: (RRM2B and TXN2 and RRM1 and RRM2) or (RRM2B and TXN and RRM1 and RRM2)
   Evidence: PMID 6997299, 8483833
   KEGG R02023

15. Ribonucleoside-Diphosphate Reductase, EC 1.17.4.1
   thioredoxin + UTP <=> dUTP + H2O + oxidized thioredoxin  (mitochondria)
   Evidence: PMID 6997299, 8483833

16. MAR06615, EC 2.7.4.6
   dADP + dTTP => dATP + dTDP  (mitochondria)
   Genes: NME1-NME2 or NME3 or NME4 or NME5 or NME7 or NME6 or NME1 or NME2
   Evidence: PMID 3026468
   MetaNetX MNXR103447 Closed in the default model.

17. MAR06612, EC 2.7.4.9
   dADP + dTDP => dATP + dTMP  (mitochondria)
   Genes: DTYMK
   Evidence: PMID 8024690
   MetaNetX MNXR103446 Closed in the default model.

18. MAR04484, EC 3.1.3.5, 3.1.3.35
   dTMP + H2O => Pi + thymidine  (mitochondria)
   Genes: ACP3 or NT5C2 or NT5C1A or NT5C3A or NT5C or NT5E or NT5C3B or RBAK or NT5C1B or NT5M or NT5C1B-RDH14
   Evidence: PMID 14235544, 15262124, 15990964
   Rhea 11081, 11080; KEGG R01569; MetaNetX MNXR102035 Closed in the default model.

19. DTMP Kinase in Mitochondria
   ATP + dTMP => ADP + dTDP  (mitochondria)
   Genes: DTYMK
   Evidence: PMID 17403938
   Rhea 13518, 13517; MetaNetX MNXR97804 Closed in the default model.

20. MAR06616, EC 2.7.4.6
   dADP + dTTP => dATP + dTDP  (nucleus)
   Genes: NME1-NME2 or NME3 or NME4 or NME5 or NME7 or NME6 or NME1 or NME2
   Evidence: PMID 3026468
   MetaNetX MNXR103447 Closed in the default model.

21. MAR03793, EC 2.6.1.40
   2-methyl-3-oxopropanoate + alanine <=> D-3-amino-isobutanoate + pyruvate  (mitochondria)
   Genes: AGXT2
   Evidence: PMID 5773299
   KEGG R02050; MetaNetX MNXR107287, MNXR97068

22. MAR03931, EC 1.8.1.9
   H+ + NADPH + oxidized thioredoxin => NADP+ + thioredoxin  (cytosol)
   Genes: TXNRD2 or TXNRD3 or TXNRD1
   Evidence: PMID 10462449, 11060283, 15110392
   KEGG R02016; MetaNetX MNXR104766

23. MAR04008, EC 2.7.4.14, 2.7.4.4
   ADP + UDP <=> ATP + UMP  (cytosol)
   Genes: CMPK1
   Evidence: PMID 10462544, 11912132, 132087, 7581800, 8867780
   Rhea 24403, 24400; KEGG R00158; MetaNetX MNXR105118

24. MAR03970, EC 3.1.3.5
   H2O + UMP => Pi + uridine  (cytosol)
   Genes: NT5C2 or NT5C1A or NT5C3A or NT5C or NT5E or NT5C3B or NT5C1B or NT5M or NT5C1B-RDH14
   Rhea 29360, 29359; KEGG R00963; MetaNetX MNXR102032 Closed in the default model.

25. MAR03969, EC 2.7.1.48
   ITP + uridine => H+ + IDP + UMP  (cytosol)
   Genes: UCK1 or UCK2
   KEGG R00970; MetaNetX MNXR105164 Closed in the default model.

26. MAR04579, EC 2.4.2.3
   Pi + uridine => ribose-1-phosphate + uracil  (cytosol)
   Genes: UPP2 or UPP1
   Evidence: PMID 8339277
   KEGG R01876; MetaNetX MNXR103377 Closed in the default model.

27. MAR04343, EC 2.4.2.9
   PRPP + uracil => PPi + UMP  (cytosol)
   Genes: UPRT
   KEGG R00966

28. MAR04345, EC 1.3.1.2
   5,6-Dihydrouracil + NADP+ <=> H+ + NADPH + uracil  (cytosol)
   Genes: DPYD
   Evidence: PMID 15450176, 8429016
   Rhea 18096, 18093; KEGG R00978; MetaNetX MNXR97814

29. MAR05299, EC 2.7.1.48
   ATP + uridine => ADP + H+ + UMP  (cytosol)
   Genes: UCK1 or UCK2 or UCKL1
   Evidence: PMID 11306702, 9923963
   Rhea 16826, 16825; KEGG R00964; MetaNetX MNXR105162 Closed in the default model.

30. MAR05352, EC 2.7.1.48
   dUTP + uridine => dUDP + H+ + UMP  (cytosol)
   Genes: UCK1 or UCK2 or UCKL1
   Evidence: PMID 11306702, 11494055, 64250, 9923963
   KEGG R02332; MetaNetX MNXR97823 Closed in the default model.

31. MAR04673, EC 2.7.4.6
   ADP + dUTP <=> ATP + dUDP  (cytosol)
   Genes: NME1-NME2 or NME3 or NME4 or NME5 or NME7 or NME6 or NME1 or NME2
   Evidence: PMID 132087
   Rhea 28585, 28582; KEGG R02331; MetaNetX MNXR101938

32. MAR04034, EC 6.3.5.5
   2 ATP + glutamine + H2O + HCO3- => 2 ADP + carbamoyl-phosphate + glutamate + 2 H+ + Pi  (cytosol)
   Genes: CAD
   Evidence: PMID 2472341, 29209, 8089153
   KEGG R00575; MetaNetX MNXR96485

33. MAR04036, EC 4.1.1.23
   H+ + orotidine-5-phosphate => CO2 + UMP  (cytosol)
   Genes: UMPS
   Evidence: PMID 856170, 8631878, 9042911
   KEGG R00965; MetaNetX MNXR102190

34. MAR04059, EC 3.6.1.5, 3.6.1.6
   H2O + UDP => H+ + Pi + UMP  (endoplasmic reticulum)
   Genes: ENTPD2 or ENTPD1 or ENTPD3 or CANT1 or ENTPD5 or ENTPD8 or ENTPD4 or ENTPD6
   Evidence: PMID 10858452
   Rhea 64877, 64876; KEGG R00155; MetaNetX MNXR101931

35. MAR04060, EC 3.6.1.5, 3.6.1.6
   H2O + UDP => H+ + Pi + UMP  (extracellular)
   Genes: ENTPD2 or ENTPD1 or ENTPD3 or CANT1 or ENTPD5 or ENTPD8 or ENTPD4 or ENTPD6
   Evidence: PMID 10858452
   Rhea 64877, 64876; KEGG R00155; MetaNetX MNXR101931 Closed in the default model.

36. MAR04127, EC 3.6.1.8, 3.6.1.9, 3.6.1.45
   H2O + UDP-glucose => glucose-1-phosphate + 2 H+ + UMP  (cytosol)
   Genes: ENPP3 or NUDT14 or ENPP1
   Evidence: PMID 11579996, 11946484, 12429023, 12846830, 1315502, 2822037, 2848456, 3001038, 4403504, 7532398, 7860751, 8001561
   KEGG R00287; MetaNetX MNXR105070 Closed in the default model.

37. MAR04177, EC 3.1.3.5
   CMP + H2O => cytidine + Pi  (cytosol)
   Genes: ACP3 or NT5C2 or NT5C1A or NT5C3A or NT5C or NT5E or NT5C3B or RBAK or NT5C1B or NT5M or NT5C1B-RDH14
   Evidence: PMID 7479738
   Rhea 29368, 29367; KEGG R00511; MetaNetX MNXR102034 Closed in the default model.

38. MAR04182, EC 2.7.1.-
   cytidine + GTP => CMP + GDP + H+  (cytosol)
   Genes: FAM20B or FN3KRP or NOL9 or FN3K or FGGY
   Rhea 28163, 28162; KEGG R00517 Closed in the default model.

39. MAR04580, EC 3.5.4.5
   cytidine + H2O => NH3 + uridine  (cytosol)
   Genes: AICDA or CDA or APOBEC4
   Evidence: PMID 17066440, 17560270, 17640070, 17672864, 18306229
   KEGG R01878; MetaNetX MNXR97039 Closed in the default model.

40. MAR04676, EC 2.7.1.48
   cytidine + dUTP => CMP + dUDP + H+  (cytosol)
   Genes: UCK1 or UCK2 or UCKL1
   Evidence: PMID 11306702, 9923963
   KEGG R02372; MetaNetX MNXR97821 Closed in the default model.

41. MAR04179, EC 3.1.3.5
   CMP + H2O => cytidine + Pi  (extracellular)
   Genes: ACP3 or NT5C2 or NT5C1A or NT5C3A or NT5C or NT5E or NT5C3B or RBAK or NT5C1B or NT5M or NT5C1B-RDH14
   Evidence: PMID 7479738
   Rhea 29368, 29367; KEGG R00511; MetaNetX MNXR102034

42. MAR04192, EC 3.6.1.5
   CTP + H2O => CDP + H+ + Pi  (extracellular)
   Genes: ENTPD1 or ENTPD3 or ENTPD8
   Evidence: PMID 15652174, 16752921, 17095758
   Rhea 29388, 29387; KEGG R00569; MetaNetX MNXR102045

43. MAR04183, EC 3.6.1.5
   CDP + H2O => CMP + H+ + Pi  (extracellular)
   Genes: ENTPD1 or ENTPD3 or ENTPD8
   Evidence: PMID 15652174, 16752921, 17095758
   Rhea 64881, 64880; KEGG R00514; MetaNetX MNXR96559 Closed in the default model.

44. MAR04210, EC 2.7.1.40
   H+ + PEP + UDP => pyruvate + UTP  (cytosol)
   Genes: PKM or PKLR
   Evidence: PMID 1009117, 7154942
   Rhea 56950, 56948; KEGG R00659; MetaNetX MNXR103372

45. MAR06627, EC 2.7.1.40
   dTDP + H+ + PEP <=> dTTP + pyruvate  (cytosol)
   Genes: PKM or PKLR
   Evidence: PMID 8967971, 10585400

46. MAR06614, EC 2.7.4.6
   dADP + dTTP => dATP + dTDP  (cytosol)
   Genes: NME1-NME2 or NME3 or NME4 or NME5 or NME7 or NME6 or NME1 or NME2
   Evidence: PMID 3026468
   MetaNetX MNXR103447 Closed in the default model.

47. MAR04635, EC 2.7.4.6
   ADP + dTTP => ATP + dTDP  (cytosol)
   Genes: NME1-NME2 or NME3 or NME4 or NME5 or NME7 or NME6 or NME1 or NME2
   Evidence: PMID 132087
   Rhea 27685, 27682; KEGG R02093; MetaNetX MNXR101937 Closed in the default model.

48. MAR04006, EC 2.7.4.6
   ADP + UTP => ATP + UDP  (cytosol)
   Genes: NME1-NME2 or NME3 or NME4 or NME5 or NME7 or NME6 or NME1 or NME2
   Evidence: PMID 132087
   Rhea 25101, 25098; KEGG R00156; MetaNetX MNXR101935 Closed in the default model.

49. MAR04032, EC 6.3.4.2
   ATP + NH3 + UTP => ADP + CTP + H+ + Pi  (cytosol)
   Genes: CTPS2 or CTPS1
   Evidence: PMID 10064135, 7695960, 8365402, 932036
   KEGG R00571; MetaNetX MNXR96944

50. MAR04028, EC 2.7.4.6
   ADP + CTP => ATP + CDP  (cytosol)
   Genes: NME1-NME2 or NME3 or NME4 or NME5 or NME7 or NME6 or NME1 or NME2
   Evidence: PMID 132087
   Rhea 25240, 25237; KEGG R00570; MetaNetX MNXR101936 Closed in the default model.

51. MAR04194, EC 6.3.4.2
   ATP + glutamine + H2O + UTP => ADP + CTP + glutamate + 2 H+ + Pi  (cytosol)
   Genes: CTPS2 or CTPS1
   Evidence: PMID 16820675, 932036
   KEGG R00573; MetaNetX MNXR96945 Closed in the default model.

52. MAR04211, EC 3.6.1.19
   H2O + UTP => H+ + PPi + UMP  (extracellular)
   Genes: ITPA
   Evidence: PMID 15652174, 16752921, 17095758
   Rhea 29396, 29395; KEGG R00662; MetaNetX MNXR102055

53. MAR04346, EC 3.5.2.2
   5,6-Dihydrouracil + H2O => 3-ureidopropionate + H+  (cytosol)
   Genes: DPYSL2 or DPYSL3 or DPYS
   Evidence: PMID 2827580
   KEGG R02269; MetaNetX MNXR97432 Closed in the default model.

54. MAR04470, EC 1.3.1.2
   H+ + NADH + thymine => dihydrothymine + NAD+  (cytosol)
   Genes: DPYD
   Evidence: PMID 1260500, 8615641
   KEGG R01414; MetaNetX MNXR105323 Closed in the default model.

55. MAR04736, EC 3.5.2.2
   dihydrothymine + H2O => 3-ureidoisobutyrate + H+  (cytosol)
   Genes: DPYS
   Evidence: PMID 17065093
   KEGG R03055; MetaNetX MNXR107917, MNXR97433 Closed in the default model.

56. MAR04819, EC 3.5.1.6
   3-ureidoisobutyrate + H+ + H2O => CO2 + D-3-amino-isobutanoate + NH3  (cytosol)
   Genes: UPB1
   Evidence: PMID 10542323, 3678231
   KEGG R04666; MetaNetX MNXR109033, MNXR96346 Closed in the default model.

57. Beta-Ureidopropionase (D-3-Amino-Isobutanoate Forming), EC 3.5.1.6
   3-ureidoisobutyrate + 2 H+ + H2O => CO2 + D-3-amino-isobutanoate + NH4+  (cytosol)
   Genes: UPB1
   Evidence: PMID 11508704, 5773299
   MetaNetX MNXR96346 Closed in the default model.

58. MAR04471, EC 1.3.1.2
   H+ + NADH + thymine => dihydrothymine + NAD+  (mitochondria)
   Genes: DPYD
   Evidence: PMID 1260500, 8615641
   KEGG R01414; MetaNetX MNXR105323 Closed in the default model.

59. MAR04472, EC 1.3.1.2
   H+ + NADPH + thymine => dihydrothymine + NADP+  (cytosol)
   Genes: DPYD
   Evidence: PMID 15450176
   KEGG R01415; MetaNetX MNXR106979, MNXR97815 Closed in the default model.

60. MAR04485, EC 2.4.2.1, 2.4.2.4
   2-deoxy-D-ribose-1-phosphate + thymine => Pi + thymidine  (cytosol)
   Genes: TYMP or PNP
   Evidence: PMID 15262124, 15990964
   KEGG R01570; MetaNetX MNXR104887 Closed in the default model.

61. MAR04577, EC 2.4.2.10
   orotidine-5-phosphate + PPi <=> orotate + PRPP  (cytosol)
   Genes: UMPS
   Evidence: PMID 6338005
   KEGG R01870; MetaNetX MNXR102231

62. MAR04575, EC 1.3.5.2, 1.3.1.14
   (S)-dihydroorotate [cytosol] + ubiquinone [mitochondria] <=> orotate [cytosol] + ubiquinol [mitochondria]
   Genes: DHODH
   Evidence: PMID 184741, 199900, 216313, 2540819, 3733756, 6186531, 7196415, 8925840, 9179295
   KEGG R01869; MetaNetX MNXR97423, MNXR97424

63. MAR04608, EC 3.5.2.3
   (S)-dihydroorotate + H2O => H+ + N-carbamoyl-L-aspartate  (cytosol)
   Genes: CAD
   Evidence: PMID 2903106, 4831620
   Rhea 24299, 24296; KEGG R01993; MetaNetX MNXR97428 Closed in the default model.

64. MAR04050, EC 2.1.3.2
   H+ + N-carbamoyl-L-aspartate + Pi => aspartate + carbamoyl-phosphate  (cytosol)
   Genes: CAD
   Evidence: PMID 13319326, 29209
   KEGG R01397; MetaNetX MNXR96080 Closed in the default model.

65. MAR04672, EC 3.5.4.13
   dCTP + H2O => dUTP + NH3  (cytosol)
   KEGG R02325 Closed in the default model.

66. DUTP Diphosphatase
   dUTP + H2O => dUMP + H+ + PPi  (cytosol)
   Rhea 10249, 10248; MetaNetX MNXR97822 Closed in the default model.

67. MAR06622, EC 1.17.4.1
   thioredoxin + UTP => dUTP + H2O + oxidized thioredoxin  (nucleus)
   Genes: (RRM2B and TXN2 and RRM1 and RRM2) or (RRM2B and TXN and RRM1 and RRM2)
   Evidence: PMID 6997299, 8483833
   KEGG R02023

68. MAR06624, EC 2.7.1.21
   deoxyuridine + dGTP => dGDP + dUMP + H+  (mitochondria)
   Genes: TK2
   Evidence: PMID 11812127
   MetaNetX MNXR103518 Closed in the default model.

69. MAR08072
   2-deoxy-D-ribose-1-phosphate + H2O => deoxyribose + Pi  (cytosol)
   MetaNetX MNXR94795 Closed in the default model.

70. MAR08637
   cytosine + H2O => NH3 + uracil  (cytosol)
   KEGG R00974; MetaNetX MNXR96928

71. 2-Deoxyguanosine 5-Triphosphate Pyrophosphohydrolase, EC 3.6.1.19
   H2O + dGTP <=> H+ + PPi + dGMP  (extracellular)
   Genes: ITPA
   Evidence: PMID 15652174, 16752921, 17095758
   Rhea 28365, 28362; MetaNetX MNXR102049

72. DTTP Nucleotidohydrolase, EC 3.6.1.39
   H2O + dTTP => H+ + Pi + dTDP  (extracellular)
   Genes: ENTPD1 or ENTPD3 or ENTPD8
   Evidence: PMID 1320895, 6097526, 6297538
   Rhea 19016, 19013; MetaNetX MNXR102048 Closed in the default model.

73. DTDP Diphosphohydrolase, EC 3.6.1.5
   H2O + dTDP => H+ + Pi + dTMP  (extracellular)
   Genes: ENTPD1 or ENTPD3 or ENTPD8
   Evidence: PMID 15652174, 16752921, 17095758
   Rhea 64963, 64960; MetaNetX MNXR97807 Closed in the default model.

Genes: NME1-NME2, NME3, NME4, NME5, NME7, NME6, NME1, NME2, AGXT2, TXNRD2, TXNRD3, TXNRD1, UCK1, UCK2, NT5C2, NT5C1A, NT5C3A, NT5C, NT5E, NT5C3B, NT5C1B, NT5M, NT5C1B-RDH14, CMPK1, CTPS2, CTPS1, CAD, UMPS, ACP3, RBAK, ENTPD2, ENTPD1, ENTPD3, CANT1, ENTPD5, ENTPD8, ENTPD4, ENTPD6, ENPP3, NUDT14, ENPP1, FAM20B, FN3KRP, NOL9, FN3K, FGGY, PKM, PKLR, ITPA, UPRT, DPYD, DPYSL2, DPYSL3, DPYS, TYMP, PNP, DCK, AICDA, CDA, UPP2, UPP1, APOBEC4, DHODH, DTYMK, DUT, TYMS, UCKL1, UPB1, RRM2B, TXN2, RRM1, RRM2, TXN, TK1, TK2

Subsystem: Pyrimidine metabolism